Cardiolipin Biosynthesis CL(20:5(5Z,8Z,11Z,14Z,17Z)/20:5(5Z,8Z,11Z,14Z,17Z)/20:2(11Z,14Z)/14:0) (SMP0338065)

Organism: Mus musculus
Category: Metabolite Pathway / Metabolic

Description
Cardiolipin (CL) is an important component of the inner mitochondrial membrane where it constitutes about 20% of the total lipid composition. It is essential for the optimal function of numerous enzymes that are involved in mitochondrial energy metabolism (Wikipedia). Cardiolipin biosynthesis occurs mainly in the mitochondria, but there also exists an alternative synthesis route for CDP-diacylglycerol that takes place in the endoplasmic reticulum. This second route may supplement this pathway. All membrane-localized enzymes are coloured dark green in the image. First, dihydroxyacetone phosphate (or glycerone phosphate) from glycolysis is used by the cytosolic enzyme glycerol-3-phosphate dehydrogenase [NAD(+)] to synthesize sn-glycerol 3-phosphate. Second, the mitochondrial outer membrane enzyme glycerol-3-phosphate acyltransferase esterifies an acyl-group to the sn-1 position of sn-glycerol 3-phosphate to form 1-acyl-sn-glycerol 3-phosphate (lysophosphatidic acid or LPA). Third, the enzyme 1-acyl-sn-glycerol-3-phosphate acyltransferase converts LPA into phosphatidic acid (PA or 1,2-diacyl-sn-glycerol 3-phosphate) by esterifying an acyl-group to the sn-2 position of the glycerol backbone. PA is then transferred to the inner mitochondrial membrane to continue cardiolipin synthesis. Fourth, magnesium-dependent phosphatidate cytidylyltransferase catalyzes the conversion of PA into CDP-diacylglycerol. Fifth, CDP-diacylglycerol--glycerol-3-phosphate 3-phosphatidyltransferase synthesizes phosphatidylglycerophosphate (PGP). Sixth, phosphatidylglycerophosphatase and protein-tyrosine phosphatase dephosphorylates PGP to form phosphatidylglycerol (PG). Last, cardiolipin synthase catalyzes the synthesis of cardiolipin by transferring a phosphatidyl group from a second CDP-diacylglycerol to PG. It requires a divalent metal cation cofactor.

References
PMID 3027100, PMID 3755721, PMID 3015943, PMID 1721057, PMID 16682971, PMID 16141072